One subsystem of Path2Models BMID000000141227, a genome-scale metabolic model of Coxiella burnetii (strain CbuG_Q212): 2 reactions and 2 genes.
The model assigns no subsystems; reactions are grouped by the KEGG pathway of their KEGG reaction, so a group may be only a fragment of its pathway. Arrows are two-way because the pipeline did not curate directions.

- H2O + crotonoyl-CoA(4-) ⇌ (S)-3-hydroxybutanoyl-CoA(4-) in the intracellular. (S)-3-Hydroxybutanoyl-CoA hydro-lyase (EC 4.2.1.-, 4.2.1.116, 4.2.1.17, 4.2.1.55), encoded by CbuG_1422. KEGG R03026.
- H2O + Benzoyl phosphate ⇌ 2 H(+) + benzoate + phosphate in the intracellular. Benzoyl phosphate phosphohydrolase (EC 3.6.1.7), encoded by CbuG_2003. KEGG R01421.

Genes: CbuG_1422, CbuG_2003

Subsystem: Aminobenzoate degradation